Gordonibacter_pamelaeae_7_10_1_bT_DSM_19378 (TobyL98/RP2_gutFBA): Ubiquinone and other terpenoid-quinone biosynthesis
Organism: Gordonibacter pamelaeae
9 reactions and 8 genes.

1. S-adenosylmethione:2-demthylmenaquinone methyltransferase (menaquinone 8) (AMMQT8r)
   2-Demethylmenaquinone 8 + S-Adenosyl-L-methionine <-> H+ + S-Adenosyl-L-homocysteine + Menaquinone 8  (cytosol)
   Genes: 657308.3.peg.1144

2. 2-heptaprenyl-1,4-naphthoquinone methyltransferase (EC 2.1.1.163) (PHYQS)
   S-Adenosyl-L-methionine + Demethylphylloquinone <-> H+ + S-Adenosyl-L-homocysteine + phylloquinone  (cytosol)
   Genes: 657308.3.peg.1144

3. isochorismate synthase (ICHORS), EC 5.4.4.2
   chorismate <-> Isochorismate  (cytosol)
   Genes: 657308.3.peg.2198 or 657308.3.peg.2198

4. 2-succinyl-5-enolpyruvyl-6-hydroxy-3-cyclohexene-1-carboxylic-acid synthase (SEPHCHS)
   H+ + 2-Oxoglutarate + Isochorismate -> CO2 + 2-Succinyl-5-enolpyruvyl-6-hydroxy-3-cyclohexene-1-carboxylate  (cytosol)
   Genes: 657308.3.peg.2197

5. R04987 (NOPHMO)
   H+ + NADPH + O2 + 2-Octaprenylphenol -> NADP+ + H2O + 2-Octaprenyl-6-hydroxyphenol  (cytosol)
   Genes: 657308.3.peg.1317 or 657308.3.peg.2250

6. naphthoate synthase (NPHS), EC 4.1.3.36
   O-Succinylbenzoyl-CoA -> CoA + 1,4-Dihydroxy-2-naphthoate  (cytosol)
   Genes: 657308.3.peg.2194

7. 1,4-dihydroxy-2-naphthoate octaprenyltransferase (EC 2.5.1.74) (DHNAOPT)
   1,4-Dihydroxy-2-naphthoate + Phytyl diphosphate <-> H+ + CO2 + Diphosphate + Demethylphylloquinone  (cytosol)
   Genes: 657308.3.peg.3081

8. 1,4-dihydroxy-2-naphthoate octaprenyltransferase (DHNAOT4), EC 2.5.1.74
   H+ + 1,4-Dihydroxy-2-naphthoate + all-trans-Octaprenyl diphosphate -> CO2 + Diphosphate + 2-Demethylmenaquinol 8  (cytosol)
   Genes: 657308.3.peg.3081

9. O-succinylbenzoate-CoA synthase (SUCBZS), EC 4.2.1.113
   2-Succinyl-6-hydroxy-2,4-cyclohexadiene-1-carboxylate -> H2O + o-Succinylbenzoate  (cytosol)
   Genes: 657308.3.peg.2193

Genes: 657308.3.peg.1144, 657308.3.peg.3081, 657308.3.peg.2198, 657308.3.peg.1317, 657308.3.peg.2250, 657308.3.peg.2194, 657308.3.peg.2197, 657308.3.peg.2193